De Novo Triacylglycerol Biosynthesis TG(20:0/18:0/i-12:0) (SMP0109192, PW110235)

Organism: Bos taurus
Category: Metabolic

Summary
A triglyceride (TG, triacylglycerol, TAG, or triacylglyceride) is an ester derived from glycerol and three fatty acids. Triglycerides are the main constituents of body fat in humans and other animals, as well as vegetable fat. They are also present in the blood to enable the bidirectional transference of adipose fat and blood glucose from the liver, and are a major component of human skin oils (Wikipedia). De novo biosynthesis of triglycerides is also known as the phosphatidic acid pathway, and it is mainly associated with the liver and adipose tissue. All membrane-localized enzymes are coloured dark green in the image. First, dihydroxyacetone phosphate (or glycerone phosphate) from glycolysis is used by the cytosolic enzyme glycerol-3-phosphate dehydrogenase [NAD(+)] to synthesize sn-glycerol 3-phosphate. Second, the mitochondrial outer membrane enzyme glycerol-3-phosphate acyltransferase esterifies an acyl-group to the sn-1 position of sn-glycerol 3-phosphate to form 1-acyl-sn-glycerol 3-phosphate (lysophosphatidic acid or LPA). The next three steps are localized to the endoplasmic reticulum membrane. The enzyme 1-acyl-sn-glycerol-3-phosphate acyltransferase converts LPA into phosphatidic acid (1,2-diacyl-sn-glycerol 3-phosphate) by esterifying an acyl-group to the sn-2 position of the glycerol backbone. Next, magnesium-dependent phosphatidate phosphatase catalyzes the conversion of phosphatidic acid into diacylglycerol. Last, the enzyme diacylglycerol O-acyltransferase synthesizes triacylglycerol from diacylglycerol and a fatty acyl-CoA.

Reactions
1. NADH + Dihydroxyacetone phosphate + Hydrogen Ion => NAD + Glycerol 3-phosphate; catalyst: Glycerol-3-phosphate dehydrogenase [NAD(+)], cytoplasmic (GPD1)
2. Eicosanoyl-CoA + Glycerol 3-phosphate => Coenzyme A + LPA(20:0/0:0); catalyst: Dihydroxyacetone phosphate acyltransferase (GNPAT)
3. Transport: LPA(20:0/0:0) [Mitochondrial Outer Membrane] => LPA(20:0/0:0) [Endoplasmic Reticulum Membrane]
4. LPA(20:0/0:0) + Stearoyl-CoA => Coenzyme A + PA(20:0/18:0); catalyst: 1-acyl-sn-glycerol-3-phosphate acyltransferase alpha (AGPAT1)
5. Water + PA(20:0/18:0) => DG(20:0/18:0/0:0) + Phosphate; catalyst: Lipin 1 (LPIN1)
6. DG(20:0/18:0/0:0) + Isododecanoyl-CoA => Coenzyme A + TG(20:0/18:0/i-12:0); catalyst: Diacylglycerol O-acyltransferase 1 (DGAT1)

Linked pathways
Glycolysis via Dihydroxyacetone phosphate

Proteins
Glycerol-3-phosphate dehydrogenase [NAD(+)], cytoplasmic (GPD1, Q5EA88); Dihydroxyacetone phosphate acyltransferase (GNPAT, A4IF87); Lipin 1 (LPIN1, E1BPE8); Diacylglycerol O-acyltransferase 1 (DGAT1, Q8MK44); 1-acyl-sn-glycerol-3-phosphate acyltransferase alpha (AGPAT1, Q95JH2)

Metabolites
Coenzyme A; DG(20:0/18:0/0:0); Dihydroxyacetone phosphate; Eicosanoyl-CoA; Glycerol 3-phosphate; Hydrogen Ion; Isododecanoyl-CoA; LPA(20:0/0:0); NAD; NADH; PA(20:0/18:0); Phosphate; Stearoyl-CoA; TG(20:0/18:0/i-12:0); Water